Reactions with no subsystem in Rhodospirillum centenum (strain ATCC 51521 / SW) (part 1 of 6)
Subsystem of Path2Models BMID000000141563, a genome-scale metabolic model of Rhodospirillum centenum (strain ATCC 51521 / SW). It holds 835 reactions and 564 genes.

- H2O + cystathionine ⇌ homocysteine zwitterion + NH4(+) + pyruvate in the intracellular. Cystathionine L-homocysteine-lyase (deaminating) (EC 4.4.1.8), encoded by RC1_1147.
- H2O + dioxygen + 5-MeOT ⇌ NH4(+) + hydrogen peroxide + 5-methoxyindoleacetaldehyde in the intracellular. MNXR62280_i (EC 1.4.3.4), encoded by MetaCyc_GHCM_3896_MONOMER.
- 2 H(+) + carbamoyl phosphate(2-) + 2 ADP + phosphate ⇌ NH4(+) + 2 ATP + bicarbonate in the intracellular. R07641 (EC 6.3.4.16, 6.3.5.5), encoded by MetaCyc_GHCM_1990_MONOMER or MetaCyc_GHCM_1994_MONOMER.
- ATP + bicarbonate + Holo-[carboxylase] ⇌ Carboxybiotin-carboxyl-carrier protein + ADP + phosphate in the intracellular. biotin-carboxyl-carrier-protein:carbon-dioxide ligase (ADP-forming) (EC 6.3.4.14), encoded by RC1_0928 or RC1_0929 or RC1_2670 or RC1_2833.
- acetyl-CoA(4-) + Carboxybiotin-carboxyl-carrier protein ⇌ malonyl-CoA(5-) + Holo-[carboxylase] in the intracellular. Acetyl-CoA:carbon-dioxide ligase (ADP-forming) (EC 6.4.1.2), encoded by RC1_0928 or RC1_0929 or RC1_2670 or RC1_2833.
- H(+) + ADP + phosphate + (S)-methylmalonyl-CoA ⇌ ATP + bicarbonate + propanoyl-CoA in the intracellular. MNXR62080_i (EC 6.4.1.3), encoded by MetaCyc_GHCM_400_MONOMER or MetaCyc_GHCM_406_MONOMER.
- H(+) + ADP + phosphate + 3-methylglutaconyl-CoA ⇌ ATP + bicarbonate + 3-methylcrotonyl-CoA in the intracellular. MNXR62030_i (EC 6.4.1.4), encoded by MetaCyc_GHCM_369_MONOMER or MetaCyc_GHCM_378_MONOMER.
- oxaloacetate + phosphate ⇌ bicarbonate + phosphoenolpyruvate in the intracellular. MNXR6776_i (EC 4.1.1.31), encoded by MetaCyc_GHCM_2424_MONOMER.
- H(+) + NADH(2-) + bicarbonate + propanoyl-CoA ⇌ CoA + H2O + NAD(+) + (S)-methylmalonate semialdehyde in the intracellular. MNXR62331_i (EC 1.2.1.27), encoded by MetaCyc_GHCM_1433_MONOMER.
- (R)-methylmalonate-semialdehyde ⇌ (S)-methylmalonate semialdehyde in the intracellular. RXN-14056, no gene assigned.
- H2O + prop-2-ynal + NAD(+) ⇌ 2 H(+) + NADH(2-) + propynoate in the intracellular. 2-Propyn-1-al:NAD+ oxidoreductase (EC 1.2.1.3), encoded by RC1_3767.
- CoA + pyruvate + NAD(+) ⇌ NADH(2-) + CO(2) + acetyl-CoA(4-) in the intracellular. pyruvate:NAD+ 2-oxidoreductase (CoA-acetylating) (EC 1.2.1.-, 1.2.1.51, 1.2.4.1, 1.8.1.4, 2.3.1.12), encoded by RC1_0119 or RC1_0120 or RC1_0121 or RC1_0122 or RC1_1251 or RC1_2259 or MetaCyc_GHCM_1233_MONOMER.
- 5,6,7,8-tetrahydrosarcinapterin + acetyl-CoA(4-) ⇌ 5-methyltetrahydrosarcinapterin(4-) + CoA + carbon monoxide(1+) in the intracellular. Tetrahydrosarcinapterin + Acetyl-CoA <=> 5-Methyl-H4SPT + CoA + CO (EC 2.3.1.-), encoded by RC1_1074 or RC1_1076.
- CoA + 2-methylacetoacetyl-CoA(4-) ⇌ acetyl-CoA(4-) + propanoyl-CoA in the intracellular. MNXR62028_i (EC 2.3.1.9), encoded by MetaCyc_GHCM_385_MONOMER or MetaCyc_GHCM_3923_MONOMER.
- CoA + β-ketovaleryl-CoA ⇌ acetyl-CoA(4-) + propanoyl-CoA in the intracellular. MNXR62625_i (EC 2.3.1.9), encoded by MetaCyc_GHCM_385_MONOMER or MetaCyc_GHCM_3923_MONOMER.
- H2O + oxaloacetate + propanoyl-CoA ⇌ H(+) + CoA + (2S,3S)-2-methylcitrate(3-) in the intracellular. MNXR61478_i (EC 2.3.3.5), encoded by MetaCyc_GHCM_3780_MONOMER.
- (Z)-but-2-ene-1,2,3-tricarboxylate + H2O ⇌ (2S,3S)-2-methylcitrate(3-) in the intracellular. MNXR33677_i (EC 4.2.1.79), encoded by MetaCyc_GHCM_3781_MONOMER.
- diphosphate(3-) + AMP + propanoyl-CoA ⇌ CoA + ATP + propionate in the intracellular. MNXR62077_i (EC 6.2.1.17), encoded by MetaCyc_GHCM_1823_MONOMER.
- H(+) + NADH(2-) + propanoyl-CoA ⇌ CoA + NAD(+) + propanal in the intracellular. MNXR62675_i (EC 1.2.1.-), no gene assigned.
- CoA + 2-oxoglutarate + NAD(+) ⇌ NADH(2-) + CO(2) + succinyl-CoA(5-) in the intracellular. 2-Oxoglutarate dehydrogenase complex (EC 1.2.1.52, 1.2.4.2, 1.8.1.4, 2.3.1.61), encoded by RC1_0122 or RC1_2259 or RC1_2263 or RC1_2264.
- 2 H(+) + 2-oxoglutarate + Enzyme N6-(lipoyl)lysine ⇌ CO(2) + [Dihydrolipoyllysine-residue succinyltransferase] S-succinyldihydrolipoyllysine in the intracellular. 2-oxoglutarate:[dihydrolipoyllysine-residue succinyltransferase]-lipoyllysine 2-oxidoreductase (decarboxylating, acceptor-succinylating) (EC 1.2.4.2), encoded by RC1_0122 or RC1_2259 or RC1_2263 or RC1_2264.
- NAD(+) + (2R,3S)-3-isopropylmalate(2-) ⇌ NADH(2-) + CO(2) + 4-methyl-2-oxopentanoate in the intracellular. RXN-13158.c (EC 1.1.1.85), encoded by RC1_3962 or MetaCyc_GHCM_3937_MONOMER.
- H(+) + 4-methyl-2-oxopentanoate + an [apo BCAA dehydrogenase E2 protein] N6-lipoyl-L-lysine ⇌ a [apo BCAA dehydrogenase E2 protein] N6-S-[3-methylbutanoyl]dihydrolipoyl-L-lysine + CO(2) in the intracellular. MNXR61998_i (EC 1.2.4.4), no gene assigned.
- a [apo BCAA dehydrogenase E2 protein] N6-S-[3-methylbutanoyl]dihydrolipoyl-L-lysine + CoA ⇌ an [apo BCAA dehydrogenase E2 protein] N6-dihydrolipoyl-L-lysine + isovaleryl-CoA in the intracellular. MNXR61993_i (EC 2.3.1.168), no gene assigned.
- 2-methylbutanoyl-CoA + an [apo BCAA dehydrogenase E2 protein] N6-dihydrolipoyl-L-lysine ⇌ [lipoamide acyltransferase] N6-S-[2-methylbutanoyl]dihydrolipoyl-L-lysine + CoA in the intracellular. MNXR37192_i (EC 2.3.1.168), no gene assigned.
- (S)-3-methyl-2-oxovalerate + an [apo BCAA dehydrogenase E2 protein] N6-lipoyl-L-lysine ⇌ [lipoamide acyltransferase] N6-S-[2-methylbutanoyl]dihydrolipoyl-L-lysine + CO(2) in the intracellular. MNXR20554_i (EC 1.2.4.4), no gene assigned.
- H(+) + glycine + succinyl-CoA ⇌ CoA + CO(2) + 5-aminolevulinate in the intracellular. MNXR61836_i (EC 2.3.1.37), encoded by MetaCyc_GHCM_980_MONOMER or MetaCyc_GHCM_2083_MONOMER.
- a 3-oxo-glutaryl-[acp] methyl ester + CoA + CO(2) ⇌ a malonyl-[acp] + malonyl-CoA methyl ester in the intracellular. MNXR62388_i (EC 2.3.1.180), no gene assigned.
- H(+) + holo-[acyl-carrier protein] + malonyl-CoA ⇌ CoA + a malonyl-[acp] in the intracellular. MNXR62017_i (EC 2.3.1.39), encoded by MetaCyc_GHCM_1553_MONOMER.
- a 3-oxo-petroslinoyl-[acp] + CO(2) + holo-[acyl-carrier protein] ⇌ a Δ4-hexadecenoyl-[acp] + a malonyl-[acp] in the intracellular. MNXR37790_i, no gene assigned.
- a cis,cis-delta7,25-C44:2-[acp] + a malonyl-[acp] ⇌ a cis,cis-delta9,27-3-oxo-C46:2-[acp] + CO(2) + holo-[acyl-carrier protein] in the intracellular. MNXR64069_i (EC 2.3.1.179), encoded by MetaCyc_GHCM_1550_MONOMER.
- H(+) + a cis,cis-delta9,27-3-oxo-C46:2-[acp] + NADPH ⇌ a cis,cis-delta9,27-3-hydroxyC46:2-[acp] + NADP(+) in the intracellular. MNXR64073_i (EC 1.1.1.100), encoded by MetaCyc_GHCM_1552_MONOMER.
- 5 H2O + 3 NADP(+) + divinyl protochlorophyllide a ⇌ 3 H(+) + 3 dioxygen + 3 NADPH + magnesium-protoporphyrin IX 13-monomethyl ester in the intracellular. magnesium-protoporphyrin IX monomethyl ester (oxidative) cyclase (EC 1.14.13.81), encoded by MetaCyc_GHCM_2085_MONOMER.
- 2 H(+) + dioxygen + L-tryptophan zwitterion ⇌ N-formylkynurenine in the intracellular. MNXR37809_i (EC 1.13.11.11, 1.13.11.52), encoded by MetaCyc_GHCM_2758_MONOMER.
- H2O + N-formylkynurenine ⇌ 3 H(+) + L-kynurenine zwitterion + formate in the intracellular. MNXR37029_i (EC 3.5.1.9), encoded by MetaCyc_GHCM_2754_MONOMER.
- 3 H(+) + 5'-deoxyadenosine + formate + L-methionine zwitterion + 4-amino-2-methyl-5-phosphonatomethylpyrimidine(2-) + carbon monoxide ⇌ S-adenosyl-L-methionine + 5-amino-1-(5-phosphonato-D-ribosyl)imidazol-3-ium in the intracellular. MNXR57577_i (EC 4.1.99.17), encoded by MetaCyc_GHCM_3945_MONOMER.
- S-adenosyl-L-homocysteine + malonyl-CoA methyl ester ⇌ S-adenosyl-L-methionine + malonyl-CoA in the intracellular. MNXR62389_i (EC 2.1.1.197), no gene assigned.
- H(+) + a palmitoyl-[acp] + malonyl-CoA ⇌ a 3-oxo-stearoyl-[acp] + CoA + CO(2) in the intracellular. MNXR63788_i (EC 2.3.1.41), encoded by MetaCyc_GHCM_1308_MONOMER.
- H(+) + a 3-oxo-stearoyl-[acp] + NADPH ⇌ a (R)-3-hydroxystearoyl-[acp] + NADP(+) in the intracellular. MNXR23932_i (EC 1.1.1.100), no gene assigned.
- a trans-octadec-2-enoyl-[acp] + H2O ⇌ a (R)-3-hydroxystearoyl-[acp] in the intracellular. MNXR23933_i (EC 4.2.1.59), no gene assigned.
- H(+) + a cis-vaccen-2-enoyl-[acp] + NADPH ⇌ a cis-vaccenoyl-[acp] + NADP(+) in the intracellular. MNXR23894_i, no gene assigned.
- H(+) + cis-vaccenate + holo-[acyl-carrier protein] ⇌ a cis-vaccenoyl-[acp] + H2O in the intracellular. MNXR37890_i (EC 3.1.2.14), no gene assigned.
- H(+) + an enoylglutaryl-[acp] methyl ester + NADPH ⇌ a glutaryl-[acp] methyl ester + NADP(+) in the intracellular. MNXR21508_i (EC 1.3.1.10), no gene assigned.
- a 3-oxo-pimelyl-[acp] methyl ester + CO(2) + holo-[acyl-carrier protein] ⇌ a glutaryl-[acp] methyl ester + a malonyl-[acp] in the intracellular. MNXR37413_i (EC 2.3.1.41), encoded by MetaCyc_GHCM_1308_MONOMER.
- a cis,cis-delta11,29-3-oxo-C48:2-[acp] + CO(2) + holo-[acyl-carrier protein] ⇌ a cis,cis-delta9,27-C46:2-[acp] + a malonyl-[acp] in the intracellular. MNXR64082_i (EC 2.3.1.179), encoded by MetaCyc_GHCM_1550_MONOMER.
- a malonyl-[acp] + a cis,cis-delta19-37-C56:2-[acp] ⇌ a cis,cis-delta21,39-3-oxo-C58:2-[acp] + CO(2) + holo-[acyl-carrier protein] in the intracellular. MNXR64071_i (EC 2.3.1.179), encoded by MetaCyc_GHCM_1550_MONOMER.
- H(+) + a cis,cis-delta21,39-3-oxo-C58:2-[acp] + NADPH ⇌ a cis,cis-delta21,39-3-hydroxyC58:2-[acp] + NADP(+) in the intracellular. MNXR64074_i (EC 1.1.1.100), encoded by MetaCyc_GHCM_1552_MONOMER.
- H(+) + an enoylpimelyl-[acp] methyl ester + NADPH ⇌ a pimelyl-[acp] methyl ester + NADP(+) in the intracellular. MNXR21512_i (EC 1.3.1.10), no gene assigned.
- H(+) + a pimelyl-[acp] + methanol ⇌ a pimelyl-[acp] methyl ester + H2O in the intracellular. MNXR21513_i (EC 3.1.1.85), no gene assigned.
- H(+) + NADPH + 3-oxo-docosapentaenoyl-CoA ⇌ NADP(+) + 3-hydroxy-docosapentaenoyl-CoA in the intracellular. MNXR62989_i (EC 1.1.1.100), encoded by MetaCyc_GHCM_1552_MONOMER.
- H(+) + a 3-oxo-glutaryl-[acp] methyl ester + NADPH ⇌ a 3R-hydroxyglutaryl-[acp] methyl ester + NADP(+) in the intracellular. MNXR21506_i (EC 1.1.1.100), encoded by MetaCyc_GHCM_1552_MONOMER.
- a 3R-hydroxyglutaryl-[acp] methyl ester ⇌ an enoylglutaryl-[acp] methyl ester + H2O in the intracellular. MNXR21507_i (EC 4.2.1.59), no gene assigned.
- H(+) + a trans-Δ3-cis-Δ7-tetradecenoyl-[acp] + NADPH ⇌ a cis-Δ7-tetradecenoyl-[acp] + NADP(+) in the intracellular. MNXR20967_i (EC 1.3.1.10), no gene assigned.
- a 3-oxo-cis-Δ9-hexadecenoyl-[acp] + CO(2) + holo-[acyl-carrier protein] ⇌ a cis-Δ7-tetradecenoyl-[acp] + a malonyl-[acp] in the intracellular. MNXR37316_i (EC 2.3.1.41), no gene assigned.
- a cis,cis-delta5,17-C36:2-[acp] + a malonyl-[acp] ⇌ a cis,cis-delta7,19-3-oxo-C38:2-[acp] + CO(2) + holo-[acyl-carrier protein] in the intracellular. MNXR64088_i (EC 2.3.1.179), encoded by MetaCyc_GHCM_1550_MONOMER.
- H(+) + a cis,cis-delta7,19-3-oxo-C38:2-[acp] + NADPH ⇌ a cis,cis-delta7,19-3-hydroxyC38:2-[acp] + NADP(+) in the intracellular. MNXR64040_i (EC 1.1.1.100), encoded by MetaCyc_GHCM_1552_MONOMER.
- H(+) + a trans-Δ3-cis-Δ9-hexadecenoyl-[acp] + NADPH ⇌ NADP(+) + a palmitoleoyl-[acp] in the intracellular. MNXR20971_i (EC 1.3.1.10), no gene assigned.
- H2O + a palmitoleoyl-[acp] ⇌ H(+) + holo-[acyl-carrier protein] + palmitoleate in the intracellular. MNXR37888_i (EC 3.1.2.14), no gene assigned.
- holo-[acyl-carrier protein] + Kdo2-lipid A(6-) ⇌ (KDO)2-(lauroyl)-lipid IVA + a myristoyl-[acp] in the intracellular. MNXR37201_i (EC 2.3.1.-), no gene assigned.
- H(+) + NADH(2-) + a trans tetradec-2-enoyl-[acp] ⇌ a myristoyl-[acp] + NAD(+) in the intracellular. MNXR23953_i (EC 1.3.1.9), encoded by MetaCyc_GHCM_564_MONOMER or MetaCyc_GHCM_637_MONOMER or MetaCyc_GHCM_2623_MONOMER.
- H(+) + a myristoyl-[acp] + malonyl-CoA ⇌ CoA + CO(2) + a 3-oxo-palmitoyl-[acp] in the intracellular. MNXR63797_i (EC 2.3.1.41), encoded by MetaCyc_GHCM_1308_MONOMER.
- H(+) + NADPH + a 3-oxo-palmitoyl-[acp] ⇌ an (R)-3-hydroxypalmitoyl-[acp] + NADP(+) in the intracellular. MNXR23882_i (EC 1.1.1.100), no gene assigned.
- H2O + a trans hexadecenoyl-[acp] ⇌ an (R)-3-hydroxypalmitoyl-[acp] in the intracellular. MNXR20008_i (EC 4.2.1.59), no gene assigned.
- H(+) + NADPH + a 3-oxoacyl-[acp] ⇌ NADP(+) + a (3R)-3-hydroxyacyl-[acyl-carrier protein] in the intracellular. MNXR19616_i (EC 1.1.1.100), encoded by MetaCyc_GHCM_1552_MONOMER.
- H2O + a trans-2-enoyl-[acyl-carrier protein] ⇌ a (3R)-3-hydroxyacyl-[acyl-carrier protein] in the intracellular. MNXR19611_i (EC 4.2.1.59), encoded by MetaCyc_GHCM_1179_MONOMER.
- H(+) + a 3-oxo-petroslinoyl-[acp] + NADPH ⇌ a (R)-3-hydroxypetroselinoyl-[acp] + NADP(+) in the intracellular. MNXR23888_i (EC 1.1.1.100), no gene assigned.
- a petrosel-2-enoyl-[acp] + H2O ⇌ a (R)-3-hydroxypetroselinoyl-[acp] in the intracellular. MNXR23889_i (EC 4.2.1.-), no gene assigned.
- H2O + NADP(+) + 6-methoxy-2-octaprenylhydroquinone ⇌ H(+) + 2-methoxy-6-(all-trans-octaprenyl)phenol + dioxygen + NADPH in the intracellular. MNXR36761_i (EC 1.14.13.-), encoded by MetaCyc_GHCM_2760_MONOMER.
- 2 H(+) + 3 AH2 + heme b + 3 dioxygen ⇌ Fe(2+) + 3 H2O + biliverdin(2-) + carbon monoxide + 3 an oxidized electron acceptor in the intracellular. MNXR61977_i (EC 1.14.99.3), encoded by MetaCyc_GHCM_540_MONOMER.
- CoA + a [methyl-Co(III) corrinoid Fe-S protein] + carbon monoxide ⇌ acetyl-CoA(4-) + a [Co(I) corrinoid Fe-S protein] in the intracellular. MNXR61853_i (EC 2.3.1.169), encoded by MetaCyc_GHCM_3006_MONOMER.
- 5-methyltetrahydrofolate(2-) + a [Co(I) corrinoid Fe-S protein] ⇌ (6S)-5,6,7,8-tetrahydrofolate + a [methyl-Co(III) corrinoid Fe-S protein] in the intracellular. MNXR20546_i (EC 2.1.1.258), no gene assigned.
- a [glycine-cleavage complex H protein] N6-aminomethyldihydrolipoyl-L-lysine + (6S)-5,6,7,8-tetrahydrofolate ⇌ a [glycine-cleavage complex H protein] N6-dihydrolipoyl-L-lysine + NH4(+) + (6R)-5,10-methylenetetrahydrofolate in the intracellular. MNXR20390_i (EC 2.1.2.10), encoded by MetaCyc_GHCM_1644_MONOMER or MetaCyc_GHCM_3631_MONOMER.
- H(+) + NADH(2-) + a [glycine-cleavage complex H protein] N6-lipoyl-L-lysine ⇌ a [glycine-cleavage complex H protein] N6-dihydrolipoyl-L-lysine + NAD(+) in the intracellular. MNXR23378_i (EC 1.8.1.4), no gene assigned.
- 3 H(+) + 2 NADH(2-) + L-histidine zwitterion ⇌ L-histidinol(1+) + H2O + 2 NAD(+) in the intracellular. L-Histidinol:NAD+ oxidoreductase (EC 1.1.1.23), encoded by RC1_1650 or MetaCyc_GHCM_1631_MONOMER.
- DNA + NAD(+) + (deoxynucleotides)(m) ⇌ AMP + beta-nicotinamide D-ribonucleotide + (deoxynucleotides)(m) in the intracellular. MNXR61938_i (EC 6.5.1.2), encoded by MetaCyc_GHCM_588_MONOMER.
- diphosphate(3-) + AMP + deoxyribonucleotide ⇌ deoxyribonucleotide + ATP + (deoxynucleotides)(m) in the intracellular. MNXR61937_i (EC 6.5.1.1), encoded by MetaCyc_GHCM_634_MONOMER.
- H2O + NAD(+) + a primary alcohol ⇌ H(+) + NADH(2-) + alkyl hydroperoxide in the intracellular. MNXR62107_i (EC 1.8.1.-), encoded by MetaCyc_GHCM_427_MONOMER or MetaCyc_GHCM_428_MONOMER.
- thioredoxin + alkyl hydroperoxide ⇌ thioredoxin disulfide + H2O + a primary alcohol in the intracellular. MNXR63926_i (EC 1.11.1.15), encoded by MetaCyc_GHCM_3621_MONOMER.
- [protein]-disulfide + H2O + a primary alcohol ⇌ alkyl hydroperoxide + 2 peptidyl-cysteine in the intracellular. MNXR61450_i (EC 1.11.1.15), encoded by MetaCyc_GHCM_3621_MONOMER.
- a DNA containing 6-O-methylguanine + peptidyl-cysteine ⇌ DNA (without 6-O-methylguanine) + a protein-S-methyl-L-cysteine in the intracellular. MNXR61487_i (EC 2.1.1.63), encoded by MetaCyc_GHCM_2945_MONOMER.
- a primary alcohol + phosphate ⇌ phosphate monoester (0) + H2O in the intracellular. phosphate-monoester phosphohydrolase (EC 3.1.3.1, 3.1.3.2), encoded by MetaCyc_GHCM_16_MONOMER or MetaCyc_GHCM_236_MONOMER or MetaCyc_GHCM_280_MONOMER or MetaCyc_GHCM_2369_MONOMER or MetaCyc_GHCM_4016_MONOMER or MetaCyc_GHCM_3153_MONOMER.
- H2O + glycerol 1-phosphodiester ⇌ H(+) + sn-glycerol 3-phosphate(2-) + a primary alcohol in the intracellular. Glycerophosphodiester glycerophosphohydrolase (EC 3.1.4.46), encoded by MetaCyc_GHCM_279_MONOMER or MetaCyc_GHCM_2864_MONOMER or MetaCyc_GHCM_2917_MONOMER.
- H(+) + fatty acid anion + a primary alcohol ⇌ carboxylic ester + H2O in the intracellular. Carboxylic-ester hydrolase (EC 3.1.1.1), encoded by MetaCyc_GHCM_3501_MONOMER.
- Ubiquinone-8 + sn-glycerol 3-phosphate(2-) ⇌ ubiquinol-8 + glycerone phosphate in the intracellular. MNXR55516_i (EC 1.1.5.3, 1.1.99.5), encoded by MetaCyc_GHCM_254_MONOMER.
- glycerone phosphate + an electron-transfer-related quinol ⇌ an electron-transfer-related quinone + sn-glycerol 3-phosphate(2-) in the intracellular. MNXR49865_i (EC 1.1.5.3), encoded by MetaCyc_GHCM_254_MONOMER.
- an electron-transfer-related quinone + hydrogen sulfide ⇌ intracellular S0 + an electron-transfer-related quinol in the intracellular. MNXR49357_i (EC 1.8.5.4), encoded by MetaCyc_GHCM_3899_MONOMER.
- intracellular S0 + holo-[acyl-carrier protein] ⇌ a perthiol + intracellular S0 in the intracellular. MNXR37479_i, no gene assigned.
- a DsrEFH complex + a perthiol ⇌ [DsrEFH complex] persulfide + holo-[acyl-carrier protein] in the intracellular. MNXR37480_i, no gene assigned.
- a DsrEFH complex + [DsrC] persulfide ⇌ [DsrEFH complex] persulfide + a DsrC sulfur carrier protein in the intracellular. MNXR21810_i, no gene assigned.
- a DsrC protein with an intramolecular disulfide bond ⇌ a DsrC sulfur carrier protein in the intracellular. MNXR21792_i, no gene assigned.
- 3 H2O + [DsrC] persulfide ⇌ HSO(3)(-) + a DsrC sulfur carrier protein in the intracellular. MNXR21790_i (EC 1.8.99.1), encoded by MetaCyc_GHCM_2157_MONOMER.
- H(+) + thioredoxin + trioxidosulfanidosulfate(1-) + O-acetyl-L-serine zwitterion ⇌ thioredoxin disulfide + acetate + L-cysteine zwitterion + HSO(3)(-) in the intracellular. O3-acetyl-L-serine:thiosulfate 2-amino-2-carboxyethyltransferase (reducing, L-cysteine-forming) (EC 2.5.1.47, 2.5.1.49, 4.2.99.8), encoded by RC1_3047 or RC1_1319.
- citrate ⇌ acetate + oxaloacetate in the intracellular. citrate oxaloacetate-lyase (forming acetate from the pro-S carboxymethyl group of citrate) (EC 4.1.3.6), encoded by RC1_3930 or RC1_1192.
- acetate + ATP + a [citrate-lyase] (thiol form) ⇌ diphosphate(3-) + AMP + a [citrate-lyase] (acetyl form) in the intracellular. MNXR20224_i (EC 6.2.1.22), no gene assigned.
- oxaloacetate + a [citrate-lyase] (acetyl form) ⇌ a [citrate-lyase] (citryl form) in the intracellular. MNXR20228_i (EC 4.1.3.34), encoded by MetaCyc_GHCM_3905_MONOMER.
- citrate + a [citrate-lyase] (acetyl form) ⇌ a [citrate-lyase] (citryl form) + acetate in the intracellular. MNXR20229_i (EC 2.8.3.10), no gene assigned.
- 6 H2O + a [citrate-lyase] (acetyl form) ⇌ 6 acetate + a [citrate-lyase] (thiol form) in the intracellular. MNXR20227_i (EC 3.1.2.16), no gene assigned.
- S-acetylphosphopantotheine(2-) + a [citrate-lyase] (thiol form) ⇌ D-pantetheine 4'-phosphate + a [citrate-lyase] (acetyl form) in the intracellular. MNXR19391_i (EC 2.3.1.49), no gene assigned.
- H(+) + phenylmercury acetate ⇌ Hg(2+) + benzene + acetate in the intracellular. MNXR20754_i (EC 4.99.1.2), no gene assigned.
- H(+) + S-adenosyl-L-homocysteine + acetate + precorrin-6A ⇌ precorrin-5(8-) + S-adenosyl-L-methionine + H2O in the intracellular. MNXR32316_i (EC 2.1.1.152), no gene assigned.
- H(+) + S-adenosyl-L-homocysteine + a phospholipid cyclopropane fatty acid ⇌ a phospholipid olefinic fatty acid + S-adenosyl-L-methionine in the intracellular. S-Adenosyl-L-methionine:unsaturated-phospholipid methyltransferase (cyclizing) (EC 2.1.1.79), encoded by MetaCyc_GHCM_1557_MONOMER or MetaCyc_GHCM_2009_MONOMER.
- H(+) + 5-methoxy-2-methyl-3-octaprenylhydroquinone + S-adenosyl-L-homocysteine ⇌ S-adenosyl-L-methionine + 6-methoxy-2-octaprenylhydroquinone in the intracellular. MNXR36762_i (EC 2.1.1.201), encoded by MetaCyc_GHCM_3244_MONOMER.
- 2 H(+) + an epoxyqueuosine34 in tRNA + adenine + L-methionine zwitterion ⇌ a 7-aminomethyl-7-deazaguanosine34 in tRNA + S-adenosyl-L-methionine in the intracellular. MNXR24120_i (EC 2.4.99.17), no gene assigned.
- 7-ammoniomethyl-7-deazaguanine + a guanine34 in tRNA ⇌ a 7-aminomethyl-7-deazaguanosine34 in tRNA + guanine in the intracellular. MNXR63854_i (EC 2.4.2.29), encoded by MetaCyc_GHCM_2539_MONOMER.
- H(+) + queuine + a guanine34 in tRNA ⇌ guanine + queuosine at position 34 of a tRNA in the intracellular. MNXR62085_i (EC 2.4.2.29), encoded by MetaCyc_GHCM_2539_MONOMER.
- an epoxyqueuosine34 in tRNA ⇌ queuosine at position 34 of a tRNA in the intracellular. MNXR49556_i, no gene assigned.
- S-adenosyl-L-methionine + an inactive ribonucleoside triphosphate reductase ⇌ an active ribonucleoside triphosphate reductase + 5'-deoxyadenosine + L-methionine zwitterion in the intracellular. MNXR20781_i (EC 1.97.1.-), encoded by MetaCyc_GHCM_307_MONOMER.
- 2 5'-deoxyadenosine + 2 L-methionine zwitterion + a [lipoyl-carrier protein] N6-lipoyl-L-lysine ⇌ 2 S-adenosyl-L-methionine + a [lipoyl-carrier protein] N6-octanoyl-L-lysine + 2 hydrogen sulfide in the intracellular. MNXR63990_i (EC 2.8.1.8), encoded by MetaCyc_GHCM_113_MONOMER.
- an octanoyl-[acp] + lipoylprotein ⇌ a [lipoyl-carrier protein] N6-octanoyl-L-lysine + holo-[acyl-carrier protein] in the intracellular. MNXR63989_i (EC 2.3.1.181), encoded by MetaCyc_GHCM_395_MONOMER.
- ATP + octanoate + lipoylprotein ⇌ diphosphate(3-) + AMP + a [lipoyl-carrier protein] N6-octanoyl-L-lysine in the intracellular. MNXR63877_i, no gene assigned.
- ATP + a glutamine synthase ⇌ diphosphate(3-) + adenylyl-glutamine synthase in the intracellular. MNXR20434_i (EC 2.7.7.42), encoded by MetaCyc_GHCM_1605_MONOMER.
- ATP + messenger RNA ⇌ diphosphate(3-) + messenger RNA in the intracellular. MNXR62071_i (EC 2.7.7.19), encoded by MetaCyc_GHCM_3395_MONOMER.
- H(+) + 2 phosphate ⇌ diphosphate(3-) + H2O in the intracellular. diphosphate phosphohydrolase (EC 3.6.1.1), encoded by MetaCyc_GHCM_1314_MONOMER or MetaCyc_GHCM_2744_MONOMER.
- diphosphate(3-) + RNA ⇌ RNA + ribonucleoside triphosphate in the intracellular. MNXR14612_i (EC 2.7.7.48, 2.7.7.6), encoded by MetaCyc_GHCM_688_MONOMER or MetaCyc_GHCM_689_MONOMER or MetaCyc_GHCM_722_MONOMER or MetaCyc_GHCM_1481_MONOMER or MetaCyc_GHCM_1986_MONOMER.
- RNA + ribonucleoside diphosphate ⇌ RNA + phosphate in the intracellular. MNXR17217_i (EC 2.7.7.56, 2.7.7.8), encoded by MetaCyc_GHCM_2936_MONOMER or MetaCyc_GHCM_2895_MONOMER.
- thioredoxin + ribonucleoside triphosphate ⇌ thioredoxin disulfide + H2O + 2'-deoxyribonucleoside triphosphate in the intracellular. 2'-Deoxyribonucleoside triphosphate:oxydized-thioredoxin 2'-oxidoreductase (EC 1.17.4.2), encoded by MetaCyc_GHCM_47_MONOMER or MetaCyc_GHCM_309_MONOMER.
- H2O + 2'-deoxyribonucleoside triphosphate + an oxidized flavodoxin ⇌ a reduced flavodoxin + ribonucleoside triphosphate in the intracellular. MNXR62120_i, encoded by MetaCyc_GHCM_47_MONOMER.
- H2O + dATP + an oxidized flavodoxin ⇌ ATP + a reduced flavodoxin in the intracellular. MNXR24365_i, no gene assigned.
- 7-oxoheptanoyl-[acyl-carrier-protein]: + an oxidized flavodoxin + H2O ⇌ a pimelyl-[acp] + a reduced flavodoxin + H(+) in the intracellular. RXN-13837, no gene assigned.
- acyl-[acyl-carrier protein] + 2 a reduced flavodoxin + 3 dioxygen ⇌ a pimelyl-[acp] + an n-alkanal + 2 an oxidized flavodoxin + 3 H2O + H(+) in the intracellular. RXN-13834, no gene assigned.
- H(+) + a pimelyl-[acp] + L-alanine zwitterion ⇌ 8-amino-7-oxononanoic acid zwitterion + CO(2) + holo-[acyl-carrier protein] in the intracellular. MNXR37414_i (EC 2.3.1.47), encoded by MetaCyc_GHCM_735_MONOMER.
- H2O + a palmitoyl-[acp] ⇌ H(+) + palmitate + holo-[acyl-carrier protein] in the intracellular. MNXR37887_i (EC 3.1.2.14), no gene assigned.
- H2O + a stearoyl-[acp] ⇌ H(+) + stearate + holo-[acyl-carrier protein] in the intracellular. MNXR63775_i (EC 3.1.2.14), no gene assigned.
- a 3-oxo-cis-vaccenoyl-[acp] + CO(2) + holo-[acyl-carrier protein] ⇌ a palmitoleoyl-[acp] + a malonyl-[acp] in the intracellular. MNXR36778_i (EC 2.3.1.179), encoded by MetaCyc_GHCM_1550_MONOMER.
- a cis,cis-delta5,23-C42:2-[acp] + a malonyl-[acp] ⇌ a cis,cis-delta7,25-3-oxo-C44:2-[acp] + CO(2) + holo-[acyl-carrier protein] in the intracellular. MNXR64048_i (EC 2.3.1.179), encoded by MetaCyc_GHCM_1550_MONOMER.
- H(+) + a cis,cis-delta7,25-3-oxo-C44:2-[acp] + NADPH ⇌ a cis,cis-delta7,25-3-hydroxyC44:2-[acp] + NADP(+) in the intracellular. MNXR64056_i (EC 1.1.1.100), encoded by MetaCyc_GHCM_1552_MONOMER.
- H(+) + a cis-delta13-3-oxo-C32:1-[acp] + NADPH ⇌ a cis-delta13-3-hydroxyC32:1-[acp] + NADP(+) in the intracellular. MNXR64039_i (EC 1.1.1.100), no gene assigned.
- H(+) + a cis-delta15-3-oxo-C34:1-[acp] + NADPH ⇌ a cis-delta15-3-hydroxyC34:1-[acp] + NADP(+) in the intracellular. MNXR64051_i (EC 1.1.1.100), no gene assigned.
- H(+) + a cis,cis-delta19,37-3-oxo-C56:2-[acp] + NADPH ⇌ a cis,cis-delta19,37-3-hydroxy-C56:2-[acp] + NADP(+) in the intracellular. MNXR64059_i (EC 1.1.1.100), encoded by MetaCyc_GHCM_1552_MONOMER.
- H(+) + a cis,cis-delta15,27-3-oxo-C46:2-[acp] + NADPH ⇌ a cis,cis-delta15,27-3-hydroxyC46:2-[acp] + NADP(+) in the intracellular. MNXR64065_i (EC 1.1.1.100), encoded by MetaCyc_GHCM_1552_MONOMER.
- H(+) + a cis-delta7-3-oxo-C26:1-[acp] + NADPH ⇌ a cis-delta7-3-hydroxyC26:1-[acp] + NADP(+) in the intracellular. MNXR64052_i (EC 1.1.1.100), no gene assigned.
- H(+) + NADPH + a 3-oxo-myristoyl-[acp] ⇌ NADP(+) + an (3R)-3-hydroxymyristoyl-[acp] in the intracellular. MNXR23878_i (EC 1.1.1.100), no gene assigned.
- H2O + a trans tetradec-2-enoyl-[acp] ⇌ an (3R)-3-hydroxymyristoyl-[acp] in the intracellular. MNXR23879_i (EC 4.2.1.59), no gene assigned.
- UDP-N-acetyl-alpha-D-glucosamine(2-) + an (3R)-3-hydroxymyristoyl-[acp] ⇌ UDP-3-O-[(3R)-3-hydroxytetradecanoyl]-N-acetyl-alpha-D-glucosamine + holo-[acyl-carrier protein] in the intracellular. MNXR38095_i (EC 2.3.1.129), encoded by MetaCyc_GHCM_1178_MONOMER.
- a cis,cis-delta15,27-C46:2-[acp] + a malonyl-[acp] ⇌ a cis,cis-delta17,29-3-oxo-C48:2-[acp] + CO(2) + holo-[acyl-carrier protein] in the intracellular. MNXR64076_i (EC 2.3.1.179), encoded by MetaCyc_GHCM_1550_MONOMER.
- H(+) + a cis,cis-delta17,29-3-oxo-C48:2-[acp] + NADPH ⇌ a cis,cis-delta17,29-3-hydroxyC48:2-[acp] + NADP(+) in the intracellular. MNXR64079_i (EC 1.1.1.100), encoded by MetaCyc_GHCM_1552_MONOMER.
- H(+) + a 3-oxo-cis-Δ5-dodecenoyl-[acp] + NADPH ⇌ a 3R-hydroxy cis Δ5-dodecenoyl-[acp] + NADP(+) in the intracellular. MNXR24130_i (EC 1.1.1.100), encoded by MetaCyc_GHCM_1552_MONOMER.
- a trans-Δ3-cis-Δ5-dodecenoyl-[acp] + H2O ⇌ a 3R-hydroxy cis Δ5-dodecenoyl-[acp] in the intracellular. MNXR24131_i (EC 4.2.1.59), encoded by MetaCyc_GHCM_1179_MONOMER.
- H(+) + a cis,cis-delta13,31-3-oxo-C50:2-[acp] + NADPH ⇌ a cis,cis-delta13,31-3-hydroxy C50:2-[acp] + NADP(+) in the intracellular. MNXR64011_i (EC 1.1.1.100), encoded by MetaCyc_GHCM_1552_MONOMER.
- NADPH + a 3-oxo-behenoyl-[acp] ⇌ NADP(+) + a (R)-3-hydroxybehenoyl-[acp] in the intracellular. MNXR24442_i (EC 1.1.1.100), encoded by MetaCyc_GHCM_1552_MONOMER.
- H2O + a trans-docos-2-enoyl-[acp] ⇌ a (R)-3-hydroxybehenoyl-[acp] in the intracellular. MNXR24505_i (EC 4.2.1.-), no gene assigned.
- H(+) + NADPH + a 3-oxo-octanoyl-[acp] ⇌ a (R)-3-hydroxyoctanoyl-[acp] + NADP(+) in the intracellular. MNXR23868_i (EC 1.1.1.100), no gene assigned.
- H2O + a trans oct-2-enoyl-[acp] ⇌ a (R)-3-hydroxyoctanoyl-[acp] in the intracellular. MNXR20007_i (EC 4.2.1.59), no gene assigned.
- H(+) + a cis,cis-delta9,21-3-oxo-C40:2-[acp] + NADPH ⇌ a cis,cis-delta9,21-3-hydroxyC40:2-[acp] + NADP(+) in the intracellular. MNXR64037_i (EC 1.1.1.100), encoded by MetaCyc_GHCM_1552_MONOMER.
- H(+) + NADPH + a 3-oxo-decanoyl-[acp] ⇌ NADP(+) + an (R)-3-hydroxydecanoyl-[acp] in the intracellular. MNXR23871_i (EC 1.1.1.100), no gene assigned.
- H2O + a trans-Δ2-decenoyl-[acp] ⇌ an (R)-3-hydroxydecanoyl-[acp] in the intracellular. MNXR20342_i (EC 4.2.1.59), no gene assigned.
- H(+) + a cis,cis-delta17,35-3-oxo-C54:2-[acp] + NADPH ⇌ a cis,cis-delta17,35-3-hydroxyC54:2-[acp] + NADP(+) in the intracellular. MNXR64025_i (EC 1.1.1.100), encoded by MetaCyc_GHCM_1552_MONOMER.